A KEGG organism pathway
Organism: Nostoc flagelliforme (Prokaryotes > Bacteria > Cyanobacteriota > Nostoc) (part 5 of 7)
Derived from the reference map by orthology, which does not show that the pathway is active here.

## Further reactions
  (Z)-But-2-ene-1,2,3-tricarboxylate <=> (2S,3R)-3-Hydroxybutane-1,2,3-tricarboxylate. (2S,3R)-3-Hydroxybutane-1,2,3-tricarboxylate <=> (Z)-But-2-ene-1,2,3-tricarboxylate + H2O (R04425, EC 4.2.1.99). Catalysed by aconitate hydratase 2 / 2-methylisocitrate dehydratase: COO91_06234.
  Isopenicillin N <=> Penicillin N (R04147, EC 5.1.1.17). Catalysed by isopenicillin-N epimerase: COO91_06390.
  Oxaloacetate <=> L-Aspartate. L-Aspartate + 2-Oxoglutarate <=> Oxaloacetate + L-Glutamate (R00355, EC 2.6.1.1). Catalysed by aspartate aminotransferase: COO91_07007.
  Anthraniloyl-CoA <=> 2-Methylquinolin-4-ol. Anthraniloyl-CoA + 2 Malonyl-CoA <=> 2-Methylquinolin-4-ol + 3 CO2 + 3 CoA (R12049, EC 2.3.1.-). Catalysed by acyl carrier protein: COO91_06700.
  Indoleglycerol phosphate <=> Indole. Indoleglycerol phosphate <=> Indole + D-Glyceraldehyde 3-phosphate (R02340, EC 4.2.1.20). Catalysed by tryptophan synthase alpha chain: COO91_00786, COO91_05142; tryptophan synthase beta chain: COO91_00788, COO91_06013.
  Nitrogen <=> Ammonia. 16 ATP + Nitrogen + 8 Reduced ferredoxin + 8 H+ + 16 H2O <=> 16 Orthophosphate + 16 ADP + 8 Oxidized ferredoxin + 2 Ammonia + Hydrogen (R05185, EC 1.18.6.1). Catalysed by nitrogenase molybdenum-iron protein alpha chain: COO91_05512; nitrogenase iron protein NifH: COO91_00580, COO91_05511, COO91_06157; nitrogenase molybdenum-iron protein beta chain: COO91_05546.
  Acetate <=> Acetyl phosphate. ATP + Acetate <=> ADP + Acetyl phosphate (R00315, EC 2.7.2.1). Catalysed by acetate kinase: COO91_03732.
  Acetate <=> Acetyl-CoA. ATP + Acetate + CoA <=> AMP + Diphosphate + Acetyl-CoA (R00235, EC 6.2.1.1). Catalysed by acetyl-CoA synthetase: COO91_07241.
  D-Glucose 1-phosphate <=> UDP-glucose. UTP + D-Glucose 1-phosphate <=> Diphosphate + UDP-glucose (R00289, EC 2.7.7.9). Catalysed by UTP--glucose-1-phosphate uridylyltransferase: COO91_06931.
  5,10-Methylenetetrahydrofolate <=> 5-Methyltetrahydrofolate. 5-Methyltetrahydrofolate + NAD+ <=> 5,10-Methylenetetrahydrofolate + NADH + H+ (R07168, EC 1.5.1.54). Catalysed by methylenetetrahydrofolate reductase (NADH): COO91_08952.
  3-Amino-2-oxopropyl phosphate <=> Pyridoxine phosphate. 3-Amino-2-oxopropyl phosphate + 1-Deoxy-D-xylulose 5-phosphate <=> Pyridoxine phosphate + Orthophosphate + 2 H2O (R05838, EC 2.6.99.2). Catalysed by pyridoxine 5-phosphate synthase: COO91_04121, COO91_08786.
  Pyridoxine phosphate <=> Pyridoxal phosphate. Pyridoxine phosphate + Oxygen <=> Hydrogen peroxide + Pyridoxal phosphate (R00278, EC 1.4.3.5). Catalysed by pyridoxamine 5'-phosphate oxidase: COO91_07224, COO91_07592.
  L-4-Hydroxyphenylglycine + L-Arginine + L-Serine <=> Nocardicin G. 5 ATP + 3 L-4-Hydroxyphenylglycine + L-Arginine + L-Serine + H2O <=> 5 AMP + 5 Diphosphate + Nocardicin G + L-4-Hydroxyphenylglycyl-L-arginine (R10880). Catalysed by MbtH protein: COO91_09465.
  2-Dehydro-3-deoxy-6-phospho-D-gluconate <=> D-Glyceraldehyde 3-phosphate + Pyruvate (R05605, EC 4.1.2.14). Catalysed by 2-dehydro-3-deoxyphosphogluconate aldolase / (4S)-4-hydroxy-2-oxoglutarate aldolase: COO91_04844.
  Thiamin monophosphate <=> Thiamine. Thiamin monophosphate + H2O <=> Thiamine + Orthophosphate (R02135, EC 3.1.3.100). Catalysed by ribosome biogenesis GTPase / thiamine phosphate phosphatase: COO91_04981.
  L-Tryptophan <=> Tryptamine. L-Tryptophan <=> Tryptamine + CO2 (R00685, EC 4.1.1.105, 4.1.1.28). Catalysed by aromatic-L-amino-acid/L-tryptophan decarboxylase: COO91_08641.
  2-trans,6-trans-Farnesal <=> Farnesoic acid. 2-trans,6-trans-Farnesal + NAD+ + H2O <=> Farnesoic acid + NADH + H+ (R08146, EC 1.2.1.3). Catalysed by aldehyde dehydrogenase (NAD+): COO91_02351, COO91_02963.
  5-Amino-6-(1-D-ribitylamino)uracil <=> 5-Amino-5-(4-hydroxybenzyl)-6-(D-ribitylimino)-5,6-dihydrouracil. 5-Amino-6-(1-D-ribitylamino)uracil + L-Tyrosine + S-Adenosyl-L-methionine <=> 5-Amino-5-(4-hydroxybenzyl)-6-(D-ribitylimino)-5,6-dihydrouracil + Iminoglycine + L-Methionine + 5'-Deoxyadenosine (R12161, EC 2.5.1.147). Catalysed by 5-amino-6-(D-ribitylamino)uracil---L-tyrosine 4-hydroxyphenyl transferase: COO91_07430.
  5-Amino-5-(4-hydroxybenzyl)-6-(D-ribitylimino)-5,6-dihydrouracil <=> 7,8-Didemethyl-8-hydroxy-5-deazariboflavin. 5-Amino-5-(4-hydroxybenzyl)-6-(D-ribitylimino)-5,6-dihydrouracil + S-Adenosyl-L-methionine <=> 7,8-Didemethyl-8-hydroxy-5-deazariboflavin + Ammonia + L-Methionine + 5'-Deoxyadenosine (R12162, EC 4.3.1.32). Catalysed by 7,8-didemethyl-8-hydroxy-5-deazariboflavin synthase: COO91_05770.
  7,8-Diaminononanoate <=> Dethiobiotin. ATP + 7,8-Diaminononanoate + CO2 <=> ADP + Orthophosphate + Dethiobiotin (R03182, EC 6.3.3.3). Catalysed by dethiobiotin synthetase: COO91_07563.
  Urate <=> 5-Hydroxyisourate. Urate + NADH + H+ + Oxygen <=> 5-Hydroxyisourate + NAD+ + H2O (R09514, EC 1.14.13.113). Catalysed by FAD-dependent urate hydroxylase: COO91_07974.
  Maleic acid <=> Fumarate (R01087, EC 5.2.1.1). Catalysed by maleate isomerase: COO91_08527.
  L-Threonine <=> 2-Oxobutanoate. L-Threonine <=> 2-Oxobutanoate + Ammonia (R00996, EC 4.3.1.19). Catalysed by threonine dehydratase: COO91_02072.
  7,8-Dihydroneopterin 3'-triphosphate <=> 6-Pyruvoyltetrahydropterin. 7,8-Dihydroneopterin 3'-triphosphate <=> 6-Pyruvoyltetrahydropterin + Triphosphate (R04286, EC 4.2.3.12). Catalysed by 6-pyruvoyltetrahydropterin/6-carboxytetrahydropterin synthase: COO91_06379.
  L-Tyrosine <=> Tyramine. L-Tyrosine <=> Tyramine + CO2 (R00736, EC 4.1.1.28). Catalysed by aromatic-L-amino-acid/L-tryptophan decarboxylase: COO91_08641.
  (2R)-O-Phospho-3-sulfolactate <=> (2R)-3-Sulfolactate. (2R)-O-Phospho-3-sulfolactate + H2O <=> (2R)-3-Sulfolactate + Orthophosphate (R05789, EC 3.1.3.71). Catalysed by 2-phosphosulfolactate phosphatase: COO91_03766, COO91_06399.
  (2R)-3-Sulfolactate <=> 3-Sulfopyruvate. (2R)-3-Sulfolactate + NAD+ <=> 3-Sulfopyruvate + NADH + H+ (R07136, EC 1.1.1.37). Catalysed by malate dehydrogenase: COO91_04456.
  L-Aspartate 4-semialdehyde <=> L-2,4-Diaminobutanoate. L-Glutamate + L-Aspartate 4-semialdehyde <=> 2-Oxoglutarate + L-2,4-Diaminobutanoate (R06977, EC 2.6.1.76). Catalysed by diaminobutyrate-2-oxoglutarate transaminase: COO91_07666.
  D-glycero-beta-D-manno-Heptose 1,7-bisphosphate <=> D-glycero-beta-D-manno-Heptose 1-phosphate. D-glycero-beta-D-manno-Heptose 1,7-bisphosphate + H2O <=> D-glycero-beta-D-manno-Heptose 1-phosphate + Orthophosphate (R05647, EC 3.1.3.82). Catalysed by D-glycero-D-manno-heptose 1,7-bisphosphate phosphatase: COO91_06044.
  3-(4-Hydroxyphenyl)pyruvate <=> Homogentisate. 3-(4-Hydroxyphenyl)pyruvate + Oxygen <=> Homogentisate + CO2 (R02521, EC 1.13.11.27). Catalysed by 4-hydroxyphenylpyruvate dioxygenase: COO91_04202.
  L-Serine <=> Pyruvate. L-Serine <=> Pyruvate + Ammonia (R00220, EC 4.3.1.19). Catalysed by threonine dehydratase: COO91_02072.
  3-Aminopropanal <=> beta-Alanine. 3-Aminopropanal + NAD+ + H2O <=> beta-Alanine + NADH + H+ (R00904, EC 1.2.1.3). Catalysed by aldehyde dehydrogenase (NAD+): COO91_02351, COO91_02963.
  D-Glucose 1-phosphate <=> CDP-glucose. CTP + D-Glucose 1-phosphate <=> Diphosphate + CDP-glucose (R00956, EC 2.7.7.33). Catalysed by glucose-1-phosphate cytidylyltransferase: COO91_02156.
  L-Histidine <=> Hercynine. L-Histidine + 3 S-Adenosyl-L-methionine + H+ <=> Hercynine + 3 S-Adenosyl-L-homocysteine (R01169, EC 2.1.1.44). Catalysed by L-histidine Nalpha-methyltransferase: COO91_06060.
  Decaprenol phosphate + UDP-N-acetyl-D-glucosamine <=> GlcNAc-pyrophosphoryldecaprenol. UDP-N-acetyl-D-glucosamine + Decaprenol phosphate <=> UMP + GlcNAc-pyrophosphoryldecaprenol (R12075, EC 2.7.8.35). Catalysed by UDP-GlcNAc:undecaprenyl-phosphate/decaprenyl-phosphate GlcNAc-1-phosphate transferase: COO91_02194.
  1D-myo-Inositol 3-phosphate <=> myo-Inositol. 1D-myo-Inositol 3-phosphate + H2O <=> myo-Inositol + Orthophosphate (R01187, EC 3.1.3.25). Catalysed by myo-inositol-1(or 4)-monophosphatase: COO91_05663, COO91_06425.
  N4-Acetylaminobutanal <=> 4-Acetamidobutanoate. N4-Acetylaminobutanal + NAD+ + H2O <=> 4-Acetamidobutanoate + NADH + H+ (R05050, EC 1.2.1.3). Catalysed by aldehyde dehydrogenase (NAD+): COO91_02351, COO91_02963.
  5-Hydroxy-L-tryptophan <=> Serotonin. 5-Hydroxy-L-tryptophan <=> Serotonin + CO2 (R02701, EC 4.1.1.28). Catalysed by aromatic-L-amino-acid/L-tryptophan decarboxylase: COO91_08641.
  2,5-Dioxopentanoate <=> 2-Oxoglutarate. 2,5-Dioxopentanoate + NADP+ + H2O <=> 2-Oxoglutarate + NADPH + H+ (R00264, EC 1.2.1.3). Catalysed by aldehyde dehydrogenase (NAD+): COO91_02351, COO91_02963.
  (S)-1-Pyrroline-5-carboxylate <=> L-Proline. L-Proline + NAD+ <=> (S)-1-Pyrroline-5-carboxylate + NADH + H+ (R01248, EC 1.5.1.2). Catalysed by pyrroline-5-carboxylate reductase: COO91_03216.
  D-glycero-alpha-D-manno-Heptose 1,7-bisphosphate <=> D-glycero-alpha-D-manno-Heptose 1-phosphate. D-glycero-alpha-D-manno-Heptose 1,7-bisphosphate + H2O <=> D-glycero-alpha-D-manno-Heptose 1-phosphate + Orthophosphate (R09771, EC 3.1.3.83). Catalysed by D-glycero-D-manno-heptose 1,7-bisphosphate phosphatase: COO91_06044.
  beta-Carotene <=> Echinenone. beta-Carotene + 2 Reduced acceptor + 2 Oxygen <=> Echinenone + 2 Acceptor + 3 H2O (R05345, EC 1.14.99.63). Catalysed by beta-carotene/zeaxanthin 4-ketolase: COO91_05771.
  Echinenone <=> Canthaxanthin. Echinenone + 2 Reduced acceptor + 2 Oxygen <=> Canthaxanthin + 2 Acceptor + 3 H2O (R07563, EC 1.14.99.63). Catalysed by beta-carotene/zeaxanthin 4-ketolase: COO91_05771.
  1,6-Anhydro-N-acetyl-beta-muramate <=> N-Acetylmuramic acid 6-phosphate. ATP + 1,6-Anhydro-N-acetyl-beta-muramate + H2O <=> ADP + N-Acetylmuramic acid 6-phosphate (R12755, EC 2.7.1.170). Catalysed by anhydro-N-acetylmuramic acid kinase: COO91_06960.
  3-Phospho-D-glycerate <=> 3-Phosphonooxypyruvate. 3-Phospho-D-glycerate + NAD+ <=> 3-Phosphonooxypyruvate + NADH + H+ (R01513, EC 1.1.1.95). Catalysed by D-3-phosphoglycerate dehydrogenase / 2-oxoglutarate reductase: COO91_00624.
  Succinate semialdehyde <=> Succinate. Succinate semialdehyde + NAD+ + H2O <=> Succinate + NADH + H+ (R00713, EC 1.2.1.16). Catalysed by succinate-semialdehyde dehydrogenase / glutarate-semialdehyde dehydrogenase: COO91_07013.
  Succinate semialdehyde <=> Succinate. Succinate semialdehyde + NADP+ + H2O <=> Succinate + NADPH + H+ (R00714, EC 1.2.1.16, 1.2.1.79). Catalysed by succinate-semialdehyde dehydrogenase / glutarate-semialdehyde dehydrogenase: COO91_07013.
  L-Arogenate <=> L-Tyrosine. L-Arogenate + NADP+ <=> L-Tyrosine + CO2 + NADPH + H+ (R00733, EC 1.3.1.78). Catalysed by arogenate dehydrogenase (NADP+): COO91_07496.
  Phosphatidate <=> CDP-diacylglycerol. CTP + Phosphatidate <=> Diphosphate + CDP-diacylglycerol (R01799, EC 2.7.7.41). Catalysed by phosphatidate cytidylyltransferase: COO91_02756.
  L-Arogenate <=> L-Phenylalanine. L-Arogenate <=> L-Phenylalanine + H2O + CO2 (R00691, EC 4.2.1.51). Catalysed by prephenate dehydratase: COO91_04520.
  UDP-glucose <=> UDP-6-sulfoquinovose. UDP-glucose + Sulfite <=> UDP-6-sulfoquinovose + H2O (R05775, EC 3.13.1.1). Catalysed by UDP-sulfoquinovose synthase: COO91_03896.
  gamma-L-Glutamyl-L-cysteine <=> Glutathione. ATP + gamma-L-Glutamyl-L-cysteine + Glycine <=> ADP + Orthophosphate + Glutathione (R00497, EC 6.3.2.3). Catalysed by glutathione synthase: COO91_05764.
  Starch <=> D-Glucose 1-phosphate. Starch + Orthophosphate <=> Amylose + D-Glucose 1-phosphate (R02111, EC 2.4.1.1). Catalysed by glycogen phosphorylase: COO91_08946; 4-alpha-glucanotransferase: COO91_02752.
  2-Methyl-6-solanyl-1,4-benzoquinol <=> Plastoquinol-9. S-Adenosyl-L-methionine + 2-Methyl-6-solanyl-1,4-benzoquinol <=> S-Adenosyl-L-homocysteine + Plastoquinol-9 (R10709, EC 2.1.1.295). Catalysed by MPBQ/MSBQ methyltransferase: COO91_01274, COO91_04730.
  UDP-N-acetyl-alpha-D-glucosamine <=> UDP-N-acetyl-D-mannosamine (R00420, EC 5.1.3.14). Catalysed by UDP-N-acetylglucosamine 2-epimerase (non-hydrolysing): COO91_00393.
  UDP-alpha-D-galactose <=> UDP-alpha-D-galactofuranose (R00505, EC 5.4.99.9). Catalysed by UDP-galactopyranose mutase: COO91_01217, COO91_07514.
  Hexadecanoic acid <=> Palmitoyl-CoA. ATP + Hexadecanoic acid + CoA <=> AMP + Palmitoyl-CoA + Diphosphate (R01280, EC 6.2.1.3). Catalysed by long-chain-fatty-acid---CoA ligase: COO91_02845.
  Ubiquinone + NADH + H+ => Ubiquinol + NAD+. Ubiquinone + NADH + H+ + 4 H+ <=> Ubiquinol + NAD+ + 4 H+ (R11945, EC 7.1.1.2). Catalysed by NAD(P)H-quinone oxidoreductase subunit 1: COO91_02984; NAD(P)H-quinone oxidoreductase subunit 2: COO91_04580; NAD(P)H-quinone oxidoreductase subunit 4: COO91_00486, COO91_03875, COO91_03879, COO91_04653, COO91_07451; NAD(P)H-quinone oxidoreductase subunit 4L: COO91_02987; NAD(P)H-quinone oxidoreductase subunit 5: COO91_00484, COO91_04651, COO91_07446; NAD(P)H-quinone oxidoreductase subunit 6: COO91_02986; NAD(P)H-quinone oxidoreductase subunit H: COO91_03961, COO91_07294; NAD(P)H-quinone oxidoreductase subunit I: COO91_02985; NAD(P)H-quinone oxidoreductase subunit J: COO91_03652; NAD(P)H-quinone oxidoreductase subunit K: COO91_03651; NAD(P)H-quinone oxidoreductase subunit L: COO91_05144; NAD(P)H-quinone oxidoreductase subunit M: COO91_05883; NAD(P)H-quinone oxidoreductase subunit N: COO91_06586.
  D-Ribose 5-phosphate <=> 5-Phospho-alpha-D-ribose 1-diphosphate. ATP + D-Ribose 5-phosphate <=> AMP + 5-Phospho-alpha-D-ribose 1-diphosphate (R01049, EC 2.7.6.1). Catalysed by ribose-phosphate pyrophosphokinase: COO91_07569.
  Plastoquinol + Oxidized plastocyanin => Plastoquinone + Reduced plastocyanin. Plastoquinol + 2 Oxidized plastocyanin + 2 H+ <=> Plastoquinone + 2 Reduced plastocyanin + 4 H+ (R03817, EC 7.1.1.6). Catalysed by cytochrome b6-f complex iron-sulfur subunit: COO91_04989, COO91_05897.
  Plastoquinone + H2O => Plastoquinol + Oxygen. 2 H2O + 2 Plastoquinone + 4 hn <=> Oxygen + 2 Plastoquinol (R09503, EC 1.10.3.9). Catalysed by photosystem II P680 reaction center D1 protein: COO91_00146, COO91_02172, COO91_02474, COO91_02476, COO91_03302, COO91_07583; photosystem II P680 reaction center D2 protein: COO91_05323, COO91_06385.
  Reduced plastocyanin + Oxidized ferredoxin => Oxidized plastocyanin + Reduced ferredoxin. Reduced plastocyanin + Oxidized ferredoxin + hn <=> Oxidized plastocyanin + Reduced ferredoxin (R09542, EC 1.97.1.12). Catalysed by photosystem I P700 chlorophyll a apoprotein A1: COO91_04603; photosystem I P700 chlorophyll a apoprotein A2: COO91_04602, COO91_07522; photosystem I iron-sulfur center: COO91_06833.
  2-Oxoadipate <=> Glutaryl-CoA. 2-Oxoadipate + CoA + NAD+ <=> Glutaryl-CoA + CO2 + NADH + H+ (R01933, EC 1.2.1.-). Catalysed by dihydrolipoyl dehydrogenase: COO91_06008.
  Malonyl-[acyl-carrier protein] + Hexadecanoyl-[acp] <=> 3-Oxostearoyl-[acp]. Hexadecanoyl-[acp] + Malonyl-[acyl-carrier protein] <=> 3-Oxostearoyl-[acp] + Acyl-carrier protein + CO2 (R07762, EC 2.3.1.179). Catalysed by 3-oxoacyl-[acyl-carrier-protein] synthase II: COO91_05326, COO91_06697.
  3-Oxostearoyl-[acp] <=> (3R)-3-Hydroxyoctadecanoyl-[acyl-carrier protein]. 3-Oxostearoyl-[acp] + NADPH + H+ <=> (3R)-3-Hydroxyoctadecanoyl-[acyl-carrier protein] + NADP+ (R07763, EC 1.1.1.100). Catalysed by 3-oxoacyl-[acyl-carrier protein] reductase: COO91_02196, COO91_08656, COO91_08716, COO91_10528.
  (3R)-3-Hydroxyoctadecanoyl-[acyl-carrier protein] <=> (2E)-Octadecenoyl-[acp]. (3R)-3-Hydroxyoctadecanoyl-[acyl-carrier protein] <=> (2E)-Octadecenoyl-[acp] + H2O (R07764, EC 2.3.1.-, 4.2.1.-). Catalysed by 3-hydroxyacyl-[acyl-carrier-protein] dehydratase: COO91_03904.
  (2E)-Octadecenoyl-[acp] <=> Octadecanoyl-[acyl-carrier protein]. (2E)-Octadecenoyl-[acp] + NADH + H+ <=> Octadecanoyl-[acyl-carrier protein] + NAD+ (R07765, EC 1.3.1.9). Catalysed by enoyl-[acyl-carrier protein] reductase I: COO91_02425.
  Octanoic acid <=> [Lipoyl-carrier protein E2]-N6-octanoyl-L-lysine. ATP + Octanoic acid + Lipoyl-carrier protein E2 <=> [Lipoyl-carrier protein E2]-N6-octanoyl-L-lysine + AMP + Diphosphate (R12429, EC 6.3.1.20). Catalysed by lipoate---protein ligase: COO91_01719.
  Retinol <=> Retinal. Retinol + NAD+ <=> Retinal + NADH + H+ (R02124, EC 1.1.1.1). Catalysed by S-(hydroxymethyl)glutathione dehydrogenase / alcohol dehydrogenase: COO91_05194.
  Zeaxanthin <=> Adonixanthin. Zeaxanthin + 2 Reduced acceptor + 2 Oxygen <=> Adonixanthin + 2 Acceptor + 3 H2O (R07571, EC 1.14.99.64). Catalysed by beta-carotene/zeaxanthin 4-ketolase: COO91_05771.
  Adonixanthin <=> Astaxanthin. Adonixanthin + 2 Reduced acceptor + 2 Oxygen <=> Astaxanthin + 2 Acceptor + 3 H2O (R07573, EC 1.14.99.64). Catalysed by beta-carotene/zeaxanthin 4-ketolase: COO91_05771.
  beta-Carotene <=> Echinenone (R12179). Catalysed by beta-carotene ketolase (CrtO type): COO91_03928.
  Echinenone <=> Canthaxanthin (R12180). Catalysed by beta-carotene ketolase (CrtO type): COO91_03928.
  CoA <=> Acyl-carrier protein. CoA + Apo-[acyl-carrier protein] <=> Adenosine 3',5'-bisphosphate + Acyl-carrier protein (R01625, EC 2.7.8.-). Catalysed by 4'-phosphopantetheinyl transferase: COO91_05171.
  Acetoacetyl-CoA <=> (S)-3-Hydroxybutanoyl-CoA. (S)-3-Hydroxybutanoyl-CoA + NADP+ <=> Acetoacetyl-CoA + NADPH + H+ (R01976, EC 1.1.1.157). Catalysed by 3-hydroxybutyryl-CoA dehydrogenase: COO91_09464.
  (R)-3-Hydroxybutanoyl-CoA <=> Poly-beta-hydroxybutyrate. n (R)-3-Hydroxybutanoyl-CoA <=> Poly-beta-hydroxybutyrate + n CoA (R04254, EC 2.3.1.304). Catalysed by poly[(R)-3-hydroxyalkanoate] polymerase subunit PhaC: COO91_02129; poly[(R)-3-hydroxyalkanoate] polymerase subunit PhaE: COO91_02127.
  Methylmalonate <=> (R)-Methylmalonyl-CoA. Methylmalonate + CoA + ATP <=> (R)-Methylmalonyl-CoA + AMP + Diphosphate (R03383, EC 6.2.1.-). Catalysed by malonyl-CoA/methylmalonyl-CoA synthetase: COO91_03131.
  2,5-Dichloro-4-oxohex-2-enedioate <=> 2,5-Dichloro-carboxymethylenebut-2-en-4-olide. 2,5-Dichloro-carboxymethylenebut-2-en-4-olide + H2O <=> 2,5-Dichloro-4-oxohex-2-enedioate (R06835, EC 3.1.1.45). Catalysed by carboxymethylenebutenolidase: COO91_02373, COO91_03496, COO91_05538, COO91_08768, COO91_08809.
  Fumarate <=> L-Aspartate. L-Aspartate <=> Fumarate + Ammonia (R00490, EC 4.3.1.1). Catalysed by aspartate ammonia-lyase: COO91_06332.
  L-Glutamate <=> L-Glutamine. L-Glutamine + H2O <=> L-Glutamate + Ammonia (R00256, EC 3.5.1.2, 6.3.5.5). Catalysed by glutaminase: COO91_00332, COO91_04606; carbamoyl-phosphate synthase large subunit: COO91_02736; carbamoyl-phosphate synthase small subunit: COO91_07142; phosphoribosylformylglycinamidine synthase subunit PurQ / glutaminase: COO91_00473.
  L-Glutamate <=> D-Glutamate (R00260, EC 5.1.1.3). Catalysed by glutamate racemase: COO91_05411.
  L-Glutamate <=> (S)-1-Pyrroline-5-carboxylate. (S)-1-Pyrroline-5-carboxylate + NAD+ + 2 H2O <=> L-Glutamate + NADH + H+ (R00707, EC 1.2.1.88). Catalysed by RHH-type transcriptional regulator, proline utilization regulon repressor / proline dehydrogenase / delta 1-pyrroline-5-carboxylate dehydrogenase: COO91_01507.
  2-Oxoglutarate <=> L-Glutamate. L-Glutamate + NAD+ + H2O <=> 2-Oxoglutarate + Ammonia + NADH + H+ (R00243, EC 1.4.1.3). Catalysed by glutamate dehydrogenase (NAD(P)+): COO91_05328.
  (4R)-4-Hydroxy-2-oxoglutarate <=> L-erythro-4-Hydroxyglutamate. L-erythro-4-Hydroxyglutamate + 2-Oxoglutarate <=> (4R)-4-Hydroxy-2-oxoglutarate + L-Glutamate (R05052, EC 2.6.1.1). Catalysed by aspartate aminotransferase: COO91_07007.
  L-erythro-4-Hydroxyglutamate <=> L-1-Pyrroline-3-hydroxy-5-carboxylate. L-1-Pyrroline-3-hydroxy-5-carboxylate + NAD+ + 2 H2O <=> L-erythro-4-Hydroxyglutamate + NADH + H+ (R04444, EC 1.2.1.88). Catalysed by RHH-type transcriptional regulator, proline utilization regulon repressor / proline dehydrogenase / delta 1-pyrroline-5-carboxylate dehydrogenase: COO91_01507.
  L-erythro-4-Hydroxyglutamate <=> L-1-Pyrroline-3-hydroxy-5-carboxylate. L-1-Pyrroline-3-hydroxy-5-carboxylate + NADP+ + 2 H2O <=> L-erythro-4-Hydroxyglutamate + NADPH + H+ (R04445, EC 1.2.1.88). Catalysed by RHH-type transcriptional regulator, proline utilization regulon repressor / proline dehydrogenase / delta 1-pyrroline-5-carboxylate dehydrogenase: COO91_01507.
  L-erythro-4-Hydroxyglutamate <=> L-4-Hydroxyglutamate semialdehyde. L-erythro-4-Hydroxyglutamate + NADH + H+ <=> L-4-Hydroxyglutamate semialdehyde + NAD+ + H2O (R05051, EC 1.2.1.88). Catalysed by RHH-type transcriptional regulator, proline utilization regulon repressor / proline dehydrogenase / delta 1-pyrroline-5-carboxylate dehydrogenase: COO91_01507.
  Glyoxylate <=> Glycolate. Glycolate + Acceptor <=> Glyoxylate + Reduced acceptor (R00476, EC 1.1.99.14). Catalysed by glycolate dehydrogenase FAD-linked subunit: COO91_02579; glycolate dehydrogenase FAD-binding subunit: COO91_05399; glycolate dehydrogenase iron-sulfur subunit: COO91_05398.
  L-Serine + Glyoxylate <=> Glycine + Hydroxypyruvate. L-Serine + Pyruvate <=> Hydroxypyruvate + L-Alanine (R00585, EC 2.6.1.51). Catalysed by alanine-glyoxylate transaminase / serine-glyoxylate transaminase / serine-pyruvate transaminase: COO91_03061.
  Glycine <=> L-Threonine. L-Threonine <=> Glycine + Acetaldehyde (R00751, EC 4.1.2.48). Catalysed by threonine aldolase: COO91_08743.
  L-Aspartate <=> N-Acetyl-L-aspartate. N-Acetyl-L-aspartate + H2O <=> Acetate + L-Aspartate (R00488, EC 3.5.1.15). Catalysed by aspartoacylase: COO91_04831.
  Acetate <=> Acetyl adenylate. ATP + Acetate <=> Diphosphate + Acetyl adenylate (R00316, EC 6.2.1.1). Catalysed by acetyl-CoA synthetase: COO91_07241.
  Acetyl adenylate <=> Acetyl-CoA. Acetyl adenylate + CoA <=> AMP + Acetyl-CoA (R00236, EC 6.2.1.1). Catalysed by acetyl-CoA synthetase: COO91_07241.
  Acetaldehyde <=> Acetate. Acetaldehyde + NAD+ + H2O <=> Acetate + NADH + H+ (R00710, EC 1.2.1.3). Catalysed by aldehyde dehydrogenase (NAD+): COO91_02351, COO91_02963.
  Acetyl phosphate <=> Acetate. Acetyl phosphate + H2O <=> Acetate + Orthophosphate (R00317, EC 3.6.1.7). Catalysed by acylphosphatase: COO91_06196.
  Pyruvate <=> (S)-Lactate. (S)-Lactate + NAD+ <=> Pyruvate + NADH + H+ (R00703, EC 1.1.1.27). Catalysed by L-lactate dehydrogenase: COO91_11146.
  Pyruvate <=> (R)-Lactate. (R)-Lactate + NAD+ <=> Pyruvate + NADH + H+ (R00704, EC 1.1.1.28). Catalysed by D-lactate dehydrogenase: COO91_03254.
  L-Cysteate <=> 3-Sulfopyruvate. L-Cysteate + 2-Oxoglutarate <=> 3-Sulfopyruvate + L-Glutamate (R02433, EC 2.6.1.1). Catalysed by aspartate aminotransferase: COO91_07007.
  D-Alanine <=> D-Alanyl-D-alanine. ATP + 2 D-Alanine <=> ADP + Orthophosphate + D-Alanyl-D-alanine (R01150, EC 6.3.2.4). Catalysed by D-alanine-D-alanine ligase: COO91_00131, COO91_06030.
  Pyruvate <=> Mercaptopyruvate. Mercaptopyruvate + Thioredoxin <=> Hydrogen sulfide + Pyruvate + Thioredoxin disulfide (R03105, EC 2.8.1.2). Catalysed by thiosulfate/3-mercaptopyruvate sulfurtransferase: COO91_01528, COO91_02285.
  3-Sulfinylpyruvate <=> 3-Sulfino-L-alanine. 3-Sulfino-L-alanine + 2-Oxoglutarate <=> 3-Sulfinylpyruvate + L-Glutamate (R02619, EC 2.6.1.1). Catalysed by aspartate aminotransferase: COO91_07007.
  L-Cysteine + [Enzyme]-cysteine <=> [Enzyme]-S-sulfanylcysteine. [Enzyme]-cysteine + L-Cysteine <=> [Enzyme]-S-sulfanylcysteine + L-Alanine (R07460, EC 2.8.1.7). Catalysed by cysteine desulfurase: COO91_00294, COO91_05507, COO91_06310.
  Mercaptopyruvate <=> L-Cysteine. L-Cysteine + 2-Oxoglutarate <=> Mercaptopyruvate + Glutamate (R00896, EC 2.6.1.1). Catalysed by aspartate aminotransferase: COO91_07007.
  Phosphoenolpyruvate <=> Pyruvate. Nucleoside triphosphate + Pyruvate <=> NDP + Phosphoenolpyruvate (R02320, EC 2.7.1.40). Catalysed by pyruvate kinase: COO91_00218, COO91_04750.
  Oxaloacetate <=> L-Aspartate. L-Aspartate + H2O + Oxygen <=> Oxaloacetate + Ammonia + Hydrogen peroxide (R00357, EC 1.4.3.16). Catalysed by L-aspartate oxidase: COO91_06437.
  2-Oxoglutarate <=> Succinyl-CoA. 2-Oxoglutarate + CoA + NAD+ <=> Succinyl-CoA + CO2 + NADH + H+ (R08549, EC 1.2.1.105). Catalysed by dihydrolipoyl dehydrogenase: COO91_06008.
  D-Glutamate <=> D-Glutamine. D-Glutamine + H2O <=> D-Glutamate + Ammonia (R01579, EC 3.5.1.2). Catalysed by glutaminase: COO91_00332, COO91_04606; phosphoribosylformylglycinamidine synthase subunit PurQ / glutaminase: COO91_00473.
  trans,trans-Farnesyl diphosphate <=> Squalene. 2 trans,trans-Farnesyl diphosphate + NADPH + H+ <=> Squalene + 2 Diphosphate + NADP+ (R06223, EC 2.5.1.21). Catalysed by farnesyl-diphosphate farnesyltransferase: COO91_04180.
  (S)-3-Hydroxyisobutyrate <=> (S)-Methylmalonate semialdehyde. (S)-3-Hydroxyisobutyrate + NAD+ <=> (S)-Methylmalonate semialdehyde + NADH + H+ (R05066, EC 1.1.1.31). Catalysed by 3-hydroxyisobutyrate dehydrogenase: COO91_03976.
  (S)-Methylmalonate semialdehyde <=> Methylmalonate. (S)-Methylmalonate semialdehyde + NAD+ + H2O <=> Methylmalonate + NADH + H+ (R03869, EC 1.2.1.3). Catalysed by aldehyde dehydrogenase (NAD+): COO91_02351, COO91_02963.
  Phenylpyruvate <=> 2-Hydroxyphenylacetate. Phenylpyruvate + Oxygen <=> 2-Hydroxyphenylacetate + CO2 (R01372, EC 1.13.11.27). Catalysed by 4-hydroxyphenylpyruvate dioxygenase: COO91_04202.
  Phenylpyruvate <=> 2-Hydroxy-3-phenylpropenoate (R01378, EC 5.3.2.1). Catalysed by phenylpyruvate tautomerase: COO91_04428.
  2-Phenylacetamide <=> Phenylacetic acid. 2-Phenylacetamide + H2O <=> Phenylacetic acid + Ammonia (R02540, EC 3.5.1.4). Catalysed by amidase: COO91_09014.
  L-Phenylalanine <=> Phenethylamine. L-Phenylalanine <=> Phenethylamine + CO2 (R00699, EC 4.1.1.28). Catalysed by aromatic-L-amino-acid/L-tryptophan decarboxylase: COO91_08641.
  L-Tyrosine + 3,4-Dihydroxy-L-phenylalanine <=> Dopaquinone. 3,4-Dihydroxy-L-phenylalanine + L-Tyrosine + Oxygen <=> Dopaquinone + 3,4-Dihydroxy-L-phenylalanine + H2O (R02078, EC 1.14.18.1). Catalysed by tyrosinase: COO91_00787, COO91_08722.
  3-(4-Hydroxyphenyl)pyruvate <=> 2-Hydroxy-3-(4-hydroxyphenyl)propenoate (R03342, EC 5.3.2.1). Catalysed by phenylpyruvate tautomerase: COO91_04428.
  (S)-4-Hydroxymandelate <=> 4-Hydroxyphenylglyoxylate. (S)-4-Hydroxymandelate + Oxygen <=> 4-Hydroxyphenylglyoxylate + Hydrogen peroxide (R06633, EC 1.1.3.46). Catalysed by 4-hydroxymandelate oxidase: COO91_03705.
  Itaconate <=> Itaconyl-CoA. ATP + Itaconate + CoA <=> ADP + Orthophosphate + Itaconyl-CoA (R02404, EC 6.2.1.5). Catalysed by succinyl-CoA synthetase alpha subunit: COO91_00502; succinyl-CoA synthetase beta subunit: COO91_00503.
  D-Fructose 6-phosphate <=> D-Fructose 1,6-bisphosphate. Diphosphate + D-Fructose 6-phosphate <=> Orthophosphate + D-Fructose 1,6-bisphosphate (R00764, EC 2.7.1.90). Catalysed by ATP-dependent phosphofructokinase / diphosphate-dependent phosphofructokinase: COO91_05693.
  D-Ribulose 5-phosphate <=> D-Ribulose. ATP + D-Ribulose <=> ADP + D-Ribulose 5-phosphate (R01526, EC 2.7.1.47). Catalysed by D-ribulokinase: COO91_08812.
  GTP <=> Guanosine 3'-diphosphate 5'-triphosphate. ATP + GTP <=> AMP + Guanosine 3'-diphosphate 5'-triphosphate (R00429, EC 2.7.6.5). Catalysed by GTP diphosphokinase / guanosine-3',5'-bis(diphosphate) 3'-diphosphatase: COO91_03006.
  Guanosine 3'-diphosphate 5'-triphosphate <=> Guanosine 3',5'-bis(diphosphate). Guanosine 3'-diphosphate 5'-triphosphate + H2O <=> Guanosine 3',5'-bis(diphosphate) + Orthophosphate (R03409, EC 3.6.1.11, 3.6.1.40). Catalysed by exopolyphosphatase / guanosine-5'-triphosphate,3'-diphosphate pyrophosphatase: COO91_08936.
  Guanosine 3',5'-bis(diphosphate) <=> GDP. Guanosine 3',5'-bis(diphosphate) + H2O <=> GDP + Diphosphate (R00336, EC 3.1.7.2). Catalysed by GTP diphosphokinase / guanosine-3',5'-bis(diphosphate) 3'-diphosphatase: COO91_03006.
  GDP <=> GTP. GTP + Pyruvate <=> GDP + Phosphoenolpyruvate (R00430, EC 2.7.1.40). Catalysed by pyruvate kinase: COO91_00218, COO91_04750.
  GTP <=> 3',5'-Cyclic GMP. GTP <=> 3',5'-Cyclic GMP + Diphosphate (R00434, EC 4.6.1.1). Catalysed by adenylate cyclase: COO91_00426, COO91_01064, COO91_03898, COO91_06033, COO91_07014.
  Xanthosine 5'-phosphate <=> Xanthosine. Xanthosine 5'-phosphate + H2O <=> Xanthosine + Orthophosphate (R02719, EC 3.1.3.5). Catalysed by 5'/3'-nucleotidase: COO91_02180, COO91_02241; 5'-nucleotidase / UDP-sugar diphosphatase: COO91_08785.
  GTP <=> dGTP. dGTP + Thioredoxin disulfide + H2O <=> GTP + Thioredoxin (R02020, EC 1.17.4.2). Catalysed by ribonucleotide reductase, class II: COO91_06145.
  dGTP <=> dGMP. dGTP + H2O <=> dGMP + Diphosphate (R01855, EC 3.6.1.-). Catalysed by XTP/dITP diphosphohydrolase: COO91_04124.
  Deoxyguanosine <=> dGMP. dGMP + H2O <=> Deoxyguanosine + Orthophosphate (R01968, EC 3.1.3.5). Catalysed by 5'/3'-nucleotidase: COO91_02180, COO91_02241; 5'-nucleotidase / UDP-sugar diphosphatase: COO91_08785.
  Tetrahydrofolate <=> 10-Formyltetrahydrofolate. 10-Formyltetrahydrofolate + H2O <=> Formate + Tetrahydrofolate (R00944, EC 3.5.1.10). Catalysed by formyltetrahydrofolate deformylase: COO91_07622.
  Folinic acid <=> 5,10-Methenyltetrahydrofolate. ATP + Folinic acid + H+ <=> ADP + Orthophosphate + 5,10-Methenyltetrahydrofolate (R02301, EC 6.3.3.2). Catalysed by 5-formyltetrahydrofolate cyclo-ligase: COO91_06733.
  Tetrahydrofolate <=> 10-Formyltetrahydrofolate. L-Methionyl-tRNA + 10-Formyltetrahydrofolate <=> Tetrahydrofolate + N-Formylmethionyl-tRNA (R03940, EC 2.1.2.9). Catalysed by methionyl-tRNA formyltransferase: COO91_05341.
  Tetrahydrofolate <=> 5,10-Methenyltetrahydrofolate. 5'-Phosphoribosylglycinamide + 5,10-Methenyltetrahydrofolate + H2O <=> 5'-Phosphoribosyl-N-formylglycinamide + Tetrahydrofolate (R04326, EC 2.1.2.2). Catalysed by phosphoribosylglycinamide formyltransferase 1: COO91_06254.
  L-Methionine <=> Methanethiol. O-Acetyl-L-homoserine + Methanethiol <=> L-Methionine + Acetate (R00651, EC 2.5.1.49). Catalysed by O-acetylhomoserine (thiol)-lyase: COO91_01753.
  Thiosulfate <=> Sulfite. Thiosulfate + Cyanide ion <=> Sulfite + Thiocyanate (R01931, EC 2.8.1.1). Catalysed by thiosulfate/3-mercaptopyruvate sulfurtransferase: COO91_01528, COO91_02285.

This pathway is Metabolic pathways - Nostoc flagelliforme.
KEGG pathway nfl01100
